Pathway: Vancomycin resistance - Thermotoga maritima Tma200
KEGG pathway tmx01502
Organism: Thermotoga maritima Tma200 (Prokaryotes > Bacteria > Thermotogota > Thermotoga)
The steps and any description are KEGG's general ones. This genome's genes are matched to them by orthology.
Class: Human Diseases > Drug resistance: antimicrobial

Genes
- THMC_0266: D-alanyl-alanine synthetase A [K01921; EC 6.3.2.4]
- THMC_0243: UDP-N-acetylmuramoylalanyl-D-glutamyl-2,6-diaminopimelate--D-alanyl-D-alanine ligase [K01929; EC 6.3.2.10]
- mraY (THMC_0242): phospho-N-acetylmuramoyl-pentapeptide-transferase [K01000; EC 2.7.8.13]
- THMC_0239: UDP-N-acetylglucosamine--N-acetylmuramyl-(pentapeptide) pyrophosphoryl-UDP N-acetylglucosamine transferase [K02563; EC 2.4.1.227]
